1316410.3 (emmamglass/PATHGENN): Valine, leucine and isoleucine degradation
Organism: Streptococcus sp. HSISS1
11 reactions and 4 genes.
The model file names no subsystems; reactions are grouped by the subsystem or pathway that their identifiers have in BiGG, VMH, KEGG or MetaCyc, so a group may be only a fragment of its pathway.
Gene identifiers with a prefix, such as ssah:HSISS4_00512, appear to be sequence matches in KEGG and can belong to other species.

- 2-Oxoglutarate + L-Valine ⇌ L-Glutamate + 3-Methyl-2-oxobutanoate in the cytosol. Valine Transaminase (EC 2.6.1.42, 2.6.1.6), encoded by ssah:HSISS4_00512.
- L-Isoleucine + 2-Oxoglutarate ⇌ 3MOP + L-Glutamate in the cytosol. Isoleucine Transaminase (EC 2.6.1.42), encoded by ssah:HSISS4_00512.
- L-Leucine + 2-Oxoglutarate ⇌ 4MOP + L-Glutamate in the cytosol. BRANCHED-CHAINAMINOTRANSFERLEU-RXN (EC 2.6.1.42, 2.6.1.6, 2.6.1.67), encoded by ssah:HSISS4_00512.
- TPP + H+ + 4MOP ⇌ 3-Methyl-1-hydroxybutyl-TPP + CO2 in the cytosol. 3-methyl-2-oxobutanoate dehydrogenase, 4-Methyl-2-oxopentanoate transforming (EC 1.2.4.4), encoded by sta:STHERM_c19760.
- TPP + H+ + 3MOP ⇌ 2-Methyl-1-hydroxybutyl-TPP + CO2 in the cytosol. 3-methyl-2-oxobutanoate dehydrogenase, 3-Methyl-2-oxopentanoate transforming (EC 1.2.4.4), encoded by sta:STHERM_c19760.
- TPP + H+ + 3-Methyl-2-oxobutanoate ⇌ CO2 + 2-Methyl-1-hydroxypropyl-TPP in the cytosol. 3-methyl-2-oxobutanoate dehydrogenase (EC 1.2.4.4), encoded by sta:STHERM_c19760.
- 2-Methyl-1-hydroxypropyl-TPP + Lipoamide ⇌ TPP + S-(2-Methylpropionyl)-dihydrolipoamide in the cytosol. 3-methyl-2-oxobutanoate dehydrogenase, 2-Methyl-1-hydroxypropyl-ThPP transforming (EC 1.2.4.4), encoded by sta:STHERM_c19760.
- Isovaleryl-CoA + FAD ⇌ Dimethylacryloyl-CoA + FADH2 in the cytosol. Isovaleryl-Coa Dehydrogenase (EC 1.3.8.4, 1.3.99.10, 1.3.99.3), encoded by ppj:RK21_01261.
- H2O + Dimethylacryloyl-CoA ⇌ 3-Hydroxyisovaleryl-CoA in the cytosol. Enoyl-Coa Hydratase, 3-Hydroxyisovaleryl-Coa Forming (EC 4.2.1.17), encoded by dex:HWD60_13890.
- Methacrylyl-CoA + H2O ⇌ (S)-3-Hydroxyisobutyryl-CoA in the cytosol. (S)-3-Hydroxyisobutyryl-CoA hydro-lyase (EC 4.2.1.17), encoded by dex:HWD60_13890.
- 2-methyl-3-hydroxy-butyryl-CoA ⇌ Tiglyl-CoA + H2O in the cytosol. Unsaturated Acyl-Coa Hydratase (EC 4.2.1.17), encoded by dex:HWD60_13890.